Alanine and aspartate metabolism in Cronobacter sakazakii 696
Subsystem of AGORA2 Cronobacter sakazakii 696, a genome-scale metabolic model of Cronobacter sakazakii 696, version 2.01. It holds 8 reactions and 15 genes.

1. Alanine Racemase, EC 5.1.1.1
   L-alanine <=> D-alanine  (cytosol)
   Genes: (WP_007871374.1 or BN128_RS17890) or (WP_007870587.1 or BN128_RS15980)

2. D-alanine--D-alanine ligase (EC 6.3.2.4)
   2 D-alanine + ATP => ADP + D-Alanyl-D-alanine + proton + hydrogenphosphate  (cytosol)

3. L-Asparagine:hydroxylamine gamma-aspartyltransferase
   L-asparagine + proton + Hydroxylamine <=> L-Aspartylhydroxamate + Ammonium  (cytosol)
   Genes: CsakCS931_RS10010 [WP_004387835.1]

4. N-Acetyl-L-Aspartate Amidohydrolase, EC 3.5.1.15
   N-acetyl-L-aspartate(2-) + Water => Acetate + L-aspartate  (cytosol)
   Genes: WP_071990020.1 or BN128_RS07450

5. Argininosuccinate Synthase, EC 6.3.4.5
   L-aspartate + ATP + L-citrulline => AMP + N(omega)-(L-Arginino)succinate + proton + Diphosphate  (cytosol)
   Genes: BN128_RS20430 or CsakCS931_RS15190 [WP_004386940.1]

6. Argininosuccinate Lyase, EC 4.3.2.1
   N(omega)-(L-Arginino)succinate <=> L-arginine + Fumarate  (cytosol)
   Genes: BN128_RS20435 or WP_007872175.1

7. L-aspartase, EC 4.3.1.1
   L-aspartate => Fumarate + Ammonium  (cytosol)
   Genes: aspA [WP_007871256.1] or BN128_RS17630

8. Aspartate Transaminase, EC 2.6.1.1
   2-Oxoglutarate + L-aspartate <=> L-glutamate + Oxaloacetate  (cytosol)
   Genes: BN128_RS06410 or BN128_RS23410